Glycine, serine and threonine metabolism in Lactiplantibacillus plantarum
Subsystem of Lactobacillus plantarum strain LY-78 (Tjmoutinho/Lactobacillus), a genome-scale metabolic model of Lactiplantibacillus plantarum. It holds 21 reactions and 28 genes.
The model file names no subsystems; reactions are grouped by the subsystem or pathway that their identifiers have in BiGG, VMH, KEGG or MetaCyc, so a group may be only a fragment of its pathway.

1. ATP:L-aspartate 4-phosphotransferase, EC 2.7.2.4
   ATP + L-Aspartate ⇌ ADP + 4-Phospho-L-aspartate  (cytosol)
   Genes: (1590_._293_._peg_._1098 or 1590_._293_._peg_._2968) or 1590_._293_._peg_._1441

2. L-Aspartate-4-semialdehyde:NADP+ oxidoreductase (phosphorylating), EC 1.2.1.11
   NADPH + H+ + 4-Phospho-L-aspartate → NADP + Phosphate + L-Aspartate4-semialdehyde  (cytosol)
   Genes: 1590_._293_._peg_._2786 or 1590_._293_._peg_._2786

3. L-Homoserine:NAD+ oxidoreductase, EC 1.1.1.3
   NAD + L-Homoserine ⇌ NADH + H+ + L-Aspartate4-semialdehyde  (cytosol)
   Genes: (1590_._293_._peg_._1400 or 1590_._293_._peg_._2814) or (1590_._293_._peg_._1400 or 1590_._293_._peg_._2814)

4. L-Homoserine:NADP+ oxidoreductase, EC 1.1.1.3
   NADP + L-Homoserine ⇌ NADPH + H+ + L-Aspartate4-semialdehyde  (cytosol)
   Genes: (1590_._293_._peg_._1400 or 1590_._293_._peg_._2814) or (1590_._293_._peg_._1400 or 1590_._293_._peg_._2814)

5. ATP:(R)-glycerate 3-phosphotransferase, EC 2.7.1.31
   ATP + Glycerate ⇌ ADP + H+ + 3-Phosphoglycerate  (cytosol)
   Genes: 1590_._293_._peg_._2176

6. 3-Phospho-D-glycerate:NAD+ 2-oxidoreductase, EC 1.1.1.95
   NAD + 3-Phosphoglycerate ⇌ NADH + H+ + 3-Phosphonooxypyruvate  (cytosol)
   Genes: 1590_._293_._peg_._1698 or 1590_._293_._peg_._2607

7. 3-Phosphoserine:2-oxoglutarate aminotransferase, EC 2.6.1.52
   2-Oxoglutarate + phosphoserine ⇌ L-Glutamate + 3-Phosphonooxypyruvate  (cytosol)
   Genes: 1590_._293_._peg_._1697

8. D-Glycerate:NADP+ 2-oxidoreductase, EC 1.1.1.79, 1.1.1.81
   NADP + Glycerate ⇌ NADPH + H+ + Hydroxypyruvate  (cytosol)
   Genes: 1590_._293_._peg_._1274 or 1590_._293_._peg_._1274

9. D-Glycerate:NAD+ 2-oxidoreductase, EC 1.1.1.26, 1.1.1.29, 1.1.1.81
   NAD + Glycerate ⇌ NADH + H+ + Hydroxypyruvate  (cytosol)
   Genes: 1590_._293_._peg_._1274 or 1590_._293_._peg_._1274 or 1590_._293_._peg_._1274

10. ATP:L-homoserine O-phosphotransferase, EC 2.7.1.39
   ATP + L-Homoserine ⇌ ADP + H+ + O-Phospho-L-homoserine  (cytosol)
   Genes: 1590_._293_._peg_._1399

11. O-phospho-L-homoserine phosphate-lyase (adding water;L-threonine-forming), EC 4.2.3.1, 4.2.99.2
   H2O + O-Phospho-L-homoserine → Phosphate + L-Threonine  (cytosol)
   Genes: 1590_._293_._peg_._2635

12. L-Arginine:glycine amidinotransferase, EC 2.1.4.1
   Glycine + L-Arginine ⇌ Ornithine + Glycocyamine  (cytosol)
   Genes: 1590_._293_._peg_._1947

13. rxn12191, EC 1.1.1.-, 1.1.1.1
   NADP + Choline ⇌ NADPH + H+ + Betaine aldehyde  (cytosol)
   Genes: 1590_._293_._peg_._1593 or 1590_._293_._peg_._1900 or 1590_._293_._peg_._2365 or 1590_._293_._peg_._2536 or 1590_._293_._peg_._581

14. choline dehydrogenase, EC 1.1.1.1
   NAD + Choline ⇌ NADH + H+ + Betaine aldehyde  (cytosol)
   Genes: 1590_._293_._peg_._1593 or 1590_._293_._peg_._1900 or 1590_._293_._peg_._2365 or 1590_._293_._peg_._2536 or 1590_._293_._peg_._581

15. L-cystathionine cysteine-lyase (deaminating; 2-oxobutanoate-forming), EC 4.4.1.1
   H2O + Cystathionine → NH3 + L-Cysteine + 2-Oxobutyrate  (cytosol)
   Genes: 1590_._293_._peg_._1662

16. L-serine hydro-lyase (adding hydrogen sulfide, L-cysteine-forming), EC 4.2.1.22
   L-Serine + H+ + H2S ⇌ H2O + L-Cysteine  (cytosol)
   Genes: 1590_._293_._peg_._1661

17. D-serine ammonia-lyase, EC 4.3.1.18
   D-Serine → NH3 + Pyruvate  (cytosol)
   Genes: 1590_._293_._peg_._2619

18. L-serine ammonia-lyase, EC 4.2.1.13, 4.3.1.17, 4.3.1.19
   L-Serine → NH3 + Pyruvate  (cytosol)
   Genes: 1590_._293_._peg_._1472 and 1590_._293_._peg_._1473

19. 5,10-Methylenetetrahydrofolate:glycine hydroxymethyltransferase, EC 2.1.2.1
   H2O + Glycine + 5-10-Methylenetetrahydrofolate ⇌ L-Serine + Tetrahydrofolate  (cytosol)
   Genes: 1590_._293_._peg_._2901

20. L-serine hydro-lyase [adding 1-C-(indol-3-yl)glycerol 3-phosphate; L-tryptophan and glyceraldehyde-3-phosphate-forming], EC 4.2.1.20
   L-Serine + Indoleglycerol phosphate → H2O + L-Tryptophan + Glyceraldehyde3-phosphate  (cytosol)
   Genes: 1590_._293_._peg_._587 and 1590_._293_._peg_._588

21. S-aminomethyldihydrolipoylprotein:(6S)-tetrahydrofolate aminomethyltransferase (ammonia-forming), EC 2.1.2.10
   Tetrahydrofolate + S-Aminomethyldihydrolipoylprotein → NH3 + 5-10-Methylenetetrahydrofolate + Dihydrolipolprotein  (cytosol)
   Genes: 1590_._293_._peg_._2669